Pathway: Ribosome - Enterobacter sp. YSU
KEGG pathway enty03010
Organism: Enterobacter sp. YSU (Prokaryotes > Bacteria > Enterobacteria > Enterobacter)
Derived from the reference map by orthology, which does not show that the pathway is active here.
Only part of this genome's gene assignments is listed here.
Class: Genetic Information Processing > Translation

Genes:
- H2Z33_23325: 16S ribosomal RNA [K01977]
- rplA (H2Z33_06510): large subunit ribosomal protein L1 [K02863]
- rplJ (H2Z33_06505): large subunit ribosomal protein L10 [K02864]
- rplK (H2Z33_06515): large subunit ribosomal protein L11 [K02867]
- rplN (H2Z33_10365): large subunit ribosomal protein L14 [K02874]
- rplO (H2Z33_10410): large subunit ribosomal protein L15 [K02876]
- rplP (H2Z33_10350): large subunit ribosomal protein L16 [K02878]
- rplQ (H2Z33_10445): large subunit ribosomal protein L17 [K02879]
- rplR (H2Z33_10395): large subunit ribosomal protein L18 [K02881]
- rplT (H2Z33_21635): large subunit ribosomal protein L20 [K02887]
- rplU (H2Z33_10965): large subunit ribosomal protein L21 [K02888]
- rplV (H2Z33_10340): large subunit ribosomal protein L22 [K02890]
- rplW (H2Z33_10325): large subunit ribosomal protein L23 [K02892]
- rplX (H2Z33_10370): large subunit ribosomal protein L24 [K02895]
- rplY (H2Z33_16050): large subunit ribosomal protein L25 [K02897]
- rpmA (H2Z33_10970): large subunit ribosomal protein L27 [K02899]
- rpmB (H2Z33_07110): large subunit ribosomal protein L28 [K02902]
- rpmC (H2Z33_10355): large subunit ribosomal protein L29 [K02904]
- rplC (H2Z33_10315): large subunit ribosomal protein L3 [K02906]
- rpmD (H2Z33_10405): large subunit ribosomal protein L30 [K02907]
- rpmF (H2Z33_22280): large subunit ribosomal protein L32 [K02911]
- rpmG (H2Z33_07105): large subunit ribosomal protein L33 [K02913]
- rpmH (H2Z33_07805): large subunit ribosomal protein L34 [K02914]
- rpmI (H2Z33_21640): large subunit ribosomal protein L35 [K02916]
- rpmJ (H2Z33_02465): large subunit ribosomal protein L36 [K02919]
- rpmJ (H2Z33_10420): large subunit ribosomal protein L36 [K02919]
- rplE (H2Z33_10375): large subunit ribosomal protein L5 [K02931]
- rplL (H2Z33_06500): large subunit ribosomal protein L7/L12 [K02935]
- rplI (H2Z33_05715): large subunit ribosomal protein L9 [K02939]
- rpsA (H2Z33_23035): small subunit ribosomal protein S1 [K02945]
- rpsK (H2Z33_10430): small subunit ribosomal protein S11 [K02948]
- rpsL (H2Z33_10270): small subunit ribosomal protein S12 [K02950]
- rpsM (H2Z33_10425): small subunit ribosomal protein S13 [K02952]
- rpsN (H2Z33_10380): small subunit ribosomal protein S14 [K02954]
- rpsO (H2Z33_11075): small subunit ribosomal protein S15 [K02956]
- rpsP (H2Z33_14505): small subunit ribosomal protein S16 [K02959]
- rpsQ (H2Z33_10360): small subunit ribosomal protein S17 [K02961]
- rpsR (H2Z33_05720): small subunit ribosomal protein S18 [K02963]
- rpsS (H2Z33_10335): small subunit ribosomal protein S19 [K02965]
- rpsB (H2Z33_03895): small subunit ribosomal protein S2 [K02967]
- rpsU (H2Z33_11765): small subunit ribosomal protein S21 [K02970]
- rpsC (H2Z33_10345): small subunit ribosomal protein S3 [K02982]
- rpsD (H2Z33_10435): small subunit ribosomal protein S4 [K02986]
- rpsE (H2Z33_10400): small subunit ribosomal protein S5 [K02988]
- rpsF (H2Z33_05730): small subunit ribosomal protein S6 [K02990]
- rpsG (H2Z33_10275): small subunit ribosomal protein S7 [K02992]
- rpsH (H2Z33_10385): small subunit ribosomal protein S8 [K02994]
- rpsI (H2Z33_10740): small subunit ribosomal protein S9 [K02996]
